Reactions with no subsystem in an organism or community that the file does not name
Subsystem of jenkinson1 (ICB-DCM/solverstudy), a genome-scale metabolic model of an organism or community that the file does not name. It holds 113 reactions.

- EGFRi + EGFi <=> EGF-EGFRi in the cytoplasm. v10, no gene assigned.
- 2 EGF-EGFRi <=> EGF-EGFRi^2 in the cytoplasm. v11, no gene assigned.
- EGF-EGFRi^2 <=> EGF-EGFRi*^2 in the cytoplasm. v12, no gene assigned.
- EGF-EGFRi*^2 + GAP <=> EGF-EGFRi*^2-GAP in the cytoplasm. v14, no gene assigned.
- EGF-EGFRi*^2-GAP + Grb2 <=> EGF-EGFRi*^2-GAP-Grb2 in the cytoplasm. v63, no gene assigned.
- EGF-EGFR*^2-GAP-Grb2-Prot <=> EGF-EGFRi*^2-GAP-Grb2 + Proti in the cytoplasm. v5, no gene assigned.
- Sos + EGF-EGFRi*^2-GAP-Grb2 <=> EGF-EGFRi*^2-GAP-Grb2-Sos in the cytoplasm. v64, no gene assigned.
- EGF-EGFR*^2-GAP-Grb2-Sos <=> EGF-EGFRi*^2-GAP-Grb2-Sos in the cytoplasm. v105, no gene assigned.
- EGF-EGFR*^2-GAP-Grb2-Sos-Prot <=> Proti + EGF-EGFRi*^2-GAP-Grb2-Sos in the cytoplasm. v107, no gene assigned.
- Ras-GDP + EGF-EGFRi*^2-GAP-Grb2-Sos <=> EGF-EGFRi*^2-GAP-Grb2-Sos-Ras-GDP in the cytoplasm. v65, no gene assigned.
- EGF-EGFR*^2-GAP-Grb2-Sos-Ras-GDP <=> EGF-EGFRi*^2-GAP-Grb2-Sos-Ras-GDP in the cytoplasm. v108, no gene assigned.
- EGF-EGFR*^2-GAP-Grb2-Sos-Ras-GDP-Prot <=> Proti + EGF-EGFRi*^2-GAP-Grb2-Sos-Ras-GDP in the cytoplasm. v110, no gene assigned.
- EGF-EGFRi*^2-GAP-Grb2-Sos-Ras-GDP <=> Rasi-GTP + EGF-EGFRi*^2-GAP-Grb2-Sos in the cytoplasm. v66, no gene assigned.
- Rasi-GTP* + EGF-EGFRi*^2-GAP-Grb2-Sos <=> EGF-EGFRi*^2-GAP-Grb2-Sos-Ras-GTP in the cytoplasm. v67, no gene assigned.
- EGF-EGFR*^2-GAP-Grb2-Sos-Ras-GTP <=> EGF-EGFRi*^2-GAP-Grb2-Sos-Ras-GTP in the cytoplasm. v111, no gene assigned.
- EGF-EGFR*^2-GAP-Grb2-Sos-Ras-GTP-Prot <=> Proti + EGF-EGFRi*^2-GAP-Grb2-Sos-Ras-GTP in the cytoplasm. v113, no gene assigned.
- EGF-EGFRi*^2-GAP-Grb2-Sos-Ras-GTP <=> EGF-EGFRi*^2-GAP-Grb2-Sos + Ras-GDP in the cytoplasm. v68, no gene assigned.
- EGF-EGFRi*^2-GAP-Grb2-Sos <=> EGF-EGFRi*^2-GAP + Grb2-Sos in the cytoplasm. v80, no gene assigned.
- Shc + EGF-EGFRi*^2-GAP <=> EGF-EGFRi*^2-GAP-Shc in the cytoplasm. v69, no gene assigned.
- EGF-EGFR*^2-GAP-Shc <=> EGF-EGFRi*^2-GAP-Shc in the cytoplasm. v103, no gene assigned.
- EGF-EGFRi*^2-GAP-Shc <=> EGF-EGFRi*^2-GAP-Shc* in the cytoplasm. v70, no gene assigned.
- EGF-EGFR*^2-GAP-Shc* <=> EGF-EGFRi*^2-GAP-Shc* in the cytoplasm. v104, no gene assigned.
- Grb2 + EGF-EGFRi*^2-GAP-Shc* <=> EGF-EGFRi*^2-GAP-Shc*-Grb2 in the cytoplasm. v71, no gene assigned.
- EGF-EGFR*^2-GAP-Shc*-Grb2 <=> EGF-EGFRi*^2-GAP-Shc*-Grb2 in the cytoplasm. v114, no gene assigned.
- EGF-EGFR*^2-GAP-Shc*-Grb2-Prot <=> Proti + EGF-EGFRi*^2-GAP-Shc*-Grb2 in the cytoplasm. v116, no gene assigned.
- Sos + EGF-EGFRi*^2-GAP-Shc*-Grb2 <=> EGF-EGFRi*^2-GAP-Shc*-Grb2-Sos in the cytoplasm. v72, no gene assigned.
- EGF-EGFR*^2-GAP-Shc*-Grb2-Sos <=> EGF-EGFRi*^2-GAP-Shc*-Grb2-Sos in the cytoplasm. v117, no gene assigned.
- EGF-EGFR*^2-GAP-Shc*-Grb2-Sos-Prot <=> Proti + EGF-EGFRi*^2-GAP-Shc*-Grb2-Sos in the cytoplasm. v119, no gene assigned.
- Ras-GDP + EGF-EGFRi*^2-GAP-Shc*-Grb2-Sos <=> EGF-EGFRi*^2-GAP-Shc*-Grb2-Sos-Ras-GDP in the cytoplasm. v73, no gene assigned.
- EGF-EGFR*^2-GAP-Shc*-Grb2-Sos-Ras-GDP <=> EGF-EGFRi*^2-GAP-Shc*-Grb2-Sos-Ras-GDP in the cytoplasm. v120, no gene assigned.
- EGF-EGFR*^2-GAP-Shc*-Grb2-Sos-Ras-GDP-Prot <=> Proti + EGF-EGFRi*^2-GAP-Shc*-Grb2-Sos-Ras-GDP in the cytoplasm. v122, no gene assigned.
- EGF-EGFRi*^2-GAP-Shc*-Grb2-Sos-Ras-GDP <=> EGF-EGFRi*^2-GAP-Shc*-Grb2-Sos + Rasi-GTP in the cytoplasm. v74, no gene assigned.
- Rasi-GTP* + EGF-EGFRi*^2-GAP-Shc*-Grb2-Sos <=> EGF-EGFRi*^2-GAP-Shc*-Grb2-Sos-Ras-GTP in the cytoplasm. v77, no gene assigned.
- EGF-EGFR*^2-GAP-Shc*-Grb2-Sos-Ras-GTP <=> EGF-EGFRi*^2-GAP-Shc*-Grb2-Sos-Ras-GTP in the cytoplasm. v123, no gene assigned.
- EGF-EGFR*^2-GAP-Shc*-Grb2-Sos-Ras-GTP-Prot <=> EGF-EGFRi*^2-GAP-Shc*-Grb2-Sos-Ras-GTP + Proti in the cytoplasm. v125, no gene assigned.
- EGF-EGFRi*^2-GAP-Shc*-Grb2-Sos-Ras-GTP <=> EGF-EGFRi*^2-GAP-Shc*-Grb2-Sos + Ras-GDP in the cytoplasm. v78, no gene assigned.
- Ras-GDP + EGF-EGFR*^2-GAP-Grb2-Sos <=> EGF-EGFR*^2-GAP-Grb2-Sos-Ras-GDP in the cytoplasm. v18, no gene assigned.
- EGF-EGFR*^2-GAP-Grb2-Sos-Ras-GDP + Prot <=> EGF-EGFR*^2-GAP-Grb2-Sos-Ras-GDP-Prot in the cytoplasm. v109, no gene assigned.
- EGF-EGFR*^2-GAP-Grb2-Sos-Ras-GDP <=> Ras-GTP + EGF-EGFR*^2-GAP-Grb2-Sos in the cytoplasm. v19, no gene assigned.
- EGF-EGFR*^2-GAP-Grb2-Sos + Prot <=> EGF-EGFR*^2-GAP-Grb2-Sos-Prot in the cytoplasm. v106, no gene assigned.
- Sos + EGF-EGFR*^2-GAP-Grb2 <=> EGF-EGFR*^2-GAP-Grb2-Sos in the cytoplasm. v17, no gene assigned.
- EGF-EGFR*^2-GAP-Grb2-Sos + Ras-GTP* <=> EGF-EGFR*^2-GAP-Grb2-Sos-Ras-GTP in the cytoplasm. v20, no gene assigned.
- EGF-EGFR*^2-GAP-Grb2-Sos-Ras-GTP + Prot <=> EGF-EGFR*^2-GAP-Grb2-Sos-Ras-GTP-Prot in the cytoplasm. v112, no gene assigned.
- EGF-EGFR*^2-GAP-Grb2-Sos-Ras-GTP <=> EGF-EGFR*^2-GAP-Grb2-Sos + Ras-GDP in the cytoplasm. v21, no gene assigned.
- Ras-GDP + EGF-EGFR*^2-GAP-Shc*-Grb2-Sos <=> EGF-EGFR*^2-GAP-Shc*-Grb2-Sos-Ras-GDP in the cytoplasm. v26, no gene assigned.
- EGF-EGFR*^2-GAP-Shc*-Grb2-Sos-Ras-GDP + Prot <=> EGF-EGFR*^2-GAP-Shc*-Grb2-Sos-Ras-GDP-Prot in the cytoplasm. v121, no gene assigned.
- EGF-EGFR*^2-GAP-Shc*-Grb2-Sos-Ras-GDP <=> EGF-EGFR*^2-GAP-Shc*-Grb2-Sos + Ras-GTP in the cytoplasm. v27, no gene assigned.
- Ras-GTP + Raf <=> Raf-Ras-GTP in the cytoplasm. v28, no gene assigned.
- Raf-Ras-GTP <=> Ras-GTP* + Raf* in the cytoplasm. v29, no gene assigned.
- EGF-EGFR*^2-GAP-Shc*-Grb2-Sos + Ras-GTP* <=> EGF-EGFR*^2-GAP-Shc*-Grb2-Sos-Ras-GTP in the cytoplasm. v30, no gene assigned.
- EGF-EGFR*^2-GAP-Shc*-Grb2-Sos-Ras-GTP + Prot <=> EGF-EGFR*^2-GAP-Shc*-Grb2-Sos-Ras-GTP-Prot in the cytoplasm. v124, no gene assigned.
- EGF-EGFR*^2-GAP-Shc*-Grb2-Sos-Ras-GTP <=> EGF-EGFR*^2-GAP-Shc*-Grb2-Sos + Ras-GDP in the cytoplasm. v31, no gene assigned.
- EGF-EGFR*^2-GAP-Shc*-Grb2-Sos + Prot <=> EGF-EGFR*^2-GAP-Shc*-Grb2-Sos-Prot in the cytoplasm. v118, no gene assigned.
- Sos + EGF-EGFR*^2-GAP-Shc*-Grb2 <=> EGF-EGFR*^2-GAP-Shc*-Grb2-Sos in the cytoplasm. v25, no gene assigned.
- Grb2-Sos + EGF-EGFR*^2-GAP-Shc* <=> EGF-EGFR*^2-GAP-Shc*-Grb2-Sos in the cytoplasm. v41, no gene assigned.
- Phosphotase1 + Raf* <=> Raf*-P'ase in the cytoplasm. v42, no gene assigned.
- Raf*-P'ase <=> Raf + Phosphotase1 in the cytoplasm. v43, no gene assigned.
- Rasi-GTP + Raf <=> Rafi-Rasi-GTP in the cytoplasm. v75, no gene assigned.
- Rafi-Rasi-GTP <=> Rasi-GTP* + Rafi* in the cytoplasm. v76, no gene assigned.
- Phosphotase1 + Rafi* <=> Rafi*-P'ase in the cytoplasm. v84, no gene assigned.
- Rafi*-P'ase <=> Raf + Phosphotase1 in the cytoplasm. v85, no gene assigned.
- MEK + Rafi* <=> MEKi-Rafi* in the cytoplasm. v86, no gene assigned.
- MEKi-Rafi* <=> MEKi-P + Rafi* in the cytoplasm. v87, no gene assigned.
- Rafi* + MEKi-P <=> MEKi-P-Rafi* in the cytoplasm. v88, no gene assigned.
- MEKi-P-Rafi* <=> Rafi* + MEKi-PP in the cytoplasm. v89, no gene assigned.
- MEKi-PP + Phosphatase2 <=> MEKi-PP-P'ase2i in the cytoplasm. v90, no gene assigned.
- MEKi-PP-P'ase2i <=> MEKi-P + Phosphatase2 in the cytoplasm. v91, no gene assigned.
- MEK-PP + Phosphatase2 <=> MEK-PP-P'ase2 in the cytoplasm. v48, no gene assigned.
- MEK-PP-P'ase2 <=> MEK-P + Phosphatase2 in the cytoplasm. v49, no gene assigned.
- MEK-Raf* <=> MEK-P + Raf* in the cytoplasm. v45, no gene assigned.
- MEK + Raf* <=> MEK-Raf* in the cytoplasm. v44, no gene assigned.
- MEK-P + Raf* <=> MEK-P-Raf* in the cytoplasm. v46, no gene assigned.
- MEK-P-Raf* <=> MEK-PP + Raf* in the cytoplasm. v47, no gene assigned.
- ERK + MEK-PP <=> ERK-MEK-PP in the cytoplasm. v52, no gene assigned.
- ERK-MEK-PP <=> MEK-PP + ERK-P in the cytoplasm. v53, no gene assigned.
- MEK-PP + ERK-P <=> ERK-P-MEK-PP in the cytoplasm. v54, no gene assigned.
- ERK-P-MEK-PP <=> ERK-PP + MEK-PP in the cytoplasm. v55, no gene assigned.
- ERK-PP + Phosphotase3 <=> ERK-PP-P'ase3 in the cytoplasm. v56, no gene assigned.
- ERK-PP-P'ase3 <=> ERK-P + Phosphotase3 in the cytoplasm. v57, no gene assigned.
- Phosphotase3 + ERK-P <=> ERK-P-P'ase3 in the cytoplasm. v58, no gene assigned.
- ERK-P-P'ase3 <=> ERK + Phosphotase3 in the cytoplasm. v59, no gene assigned.
- ERKi-P-P'ase3i <=> ERK + Phosphotase3 in the cytoplasm. v101, no gene assigned.
- ERK + MEKi-PP <=> ERKi-MEKi-PP in the cytoplasm. v94, no gene assigned.
- ERKi-MEKi-PP <=> ERKi-P + MEKi-PP in the cytoplasm. v95, no gene assigned.
- MEKi-PP + ERKi-P <=> ERKi-P-MEKi-PP in the cytoplasm. v96, no gene assigned.
- ERKi-P-MEKi-PP <=> ERKi-PP + MEKi-PP in the cytoplasm. v97, no gene assigned.
- ERKi-PP + Phosphotase3 <=> ERKi-PP-P'ase3i in the cytoplasm. v98, no gene assigned.
- ERKi-PP-P'ase3i <=> ERKi-P + Phosphotase3 in the cytoplasm. v99, no gene assigned.
- Phosphotase3 + ERKi-P <=> ERKi-P-P'ase3i in the cytoplasm. v100, no gene assigned.
- Phosphatase2 + MEK-P <=> MEK-P-P'ase2 in the cytoplasm. v50, no gene assigned.
- MEK-P-P'ase2 <=> MEK + Phosphatase2 in the cytoplasm. v51, no gene assigned.
- MEKi-P-P'ase2i <=> MEK + Phosphatase2 in the cytoplasm. v93, no gene assigned.
- Phosphatase2 + MEKi-P <=> MEKi-P-P'ase2i in the cytoplasm. v92, no gene assigned.
- EGF-EGFRi*^2-GAP-Shc*-Grb2-Sos <=> EGF-EGFRi*^2-GAP + Shc*-Grb2-Sos in the cytoplasm. v79, no gene assigned.
- EGF-EGFRi*^2-GAP-Shc* <=> EGF-EGFRi*^2-GAP + Shc* in the cytoplasm. v81, no gene assigned.
- EGF-EGFRi*^2-GAP-Shc*-Grb2 <=> EGF-EGFRi*^2-GAP + Shc*-Grb2 in the cytoplasm. v82, no gene assigned.
- Grb2 + Shc* <=> Shc*-Grb2 in the cytoplasm. v38, no gene assigned.
- Sos + Shc*-Grb2 <=> Shc*-Grb2-Sos in the cytoplasm. v40, no gene assigned.
- Shc*-Grb2-Sos <=> Shc* + Grb2-Sos in the cytoplasm. v33, no gene assigned.
- Grb2-Sos <=> Sos + Grb2 in the cytoplasm. v35, no gene assigned.
- Grb2 + EGF-EGFR*^2-GAP-Shc* <=> EGF-EGFR*^2-GAP-Shc*-Grb2 in the cytoplasm. v24, no gene assigned.
- EGF-EGFR*^2-GAP-Shc*-Grb2 + Prot <=> EGF-EGFR*^2-GAP-Shc*-Grb2-Prot in the cytoplasm. v115, no gene assigned.
- Grb2-Sos + EGF-EGFRi*^2-GAP-Shc* <=> EGF-EGFRi*^2-GAP-Shc*-Grb2-Sos in the cytoplasm. v83, no gene assigned.
- Shc* => Shc in the cytoplasm. v36, no gene assigned.
- Proti => Prot in the cytoplasm. v15, no gene assigned.
- EGF-EGFR*^2-GAP-Grb2 + Prot <=> EGF-EGFR*^2-GAP-Grb2-Prot in the cytoplasm. v4, no gene assigned.
- EGF-EGFRi*^2 => EGF-EGFRi*^2deg in the cytoplasm. v62, no gene assigned.
- 2 EGF-EGFR <=> EGF-EGFR^2 in the cytoplasm. v2, no gene assigned.
- EGF-EGFR^2 <=> EGF-EGFR*^2 in the cytoplasm. v3, no gene assigned.
- EGF-EGFR*^2 => EGF-EGFRi*^2 in the cytoplasm. v7, no gene assigned.
- EGF-EGFR*^2-GAP-Shc <=> EGF-EGFR*^2-GAP-Shc* in the cytoplasm. v23, no gene assigned.
- EGFRi => EGFRideg in the cytoplasm. v60, no gene assigned.
- EGF-EGFR*^2-GAP-Grb2 => EGF-EGFRi*^2-GAP-Grb2 in the cytoplasm. v9, no gene assigned.